Terpenoid backbone biosynthesis in Helicobacter pylori Hp A 8
Subsystem of AGORA2 Helicobacter pylori Hp A 8, a genome-scale metabolic model of Helicobacter pylori Hp A 8, version 2.01. It holds 14 reactions and 9 genes.
Reactions are grouped by the subsystem they have in other AGORA2 strains.

reaction | equation | compartment | EC | gene rule | PMID
DXPS: 1-deoxy-D-xylulose 5-phosphate synthase | Glyceraldehyde 3-phosphate + proton + Pyruvate => Carbon dioxide + 1-deoxy-D-xylulose 5-phosphate | cytoplasm | 4.1.3.37 | 992053.3.251.peg | -
DXPRIr: 1-deoxy-D-xylulose reductoisomerase, reversible | 1-deoxy-D-xylulose 5-phosphate + proton + Nicotinamide adenine dinucleotide phosphate - reduced <=> 2-C-methyl-D-erythritol 4-phosphate + Nicotinamide adenine dinucleotide phosphate | cytoplasm | 1.1.1.267 | DV54_RS08025 or WP_000260782.1 | -
MEPCT: 2-C-methyl-D-erythritol 4-phosphate cytidylyltransferase | 2-C-methyl-D-erythritol 4-phosphate + CTP + proton => 4-(cytidine 5-diphospho)-2-C-methyl-D-erythritol + Diphosphate | cytoplasm | 2.7.7.60 | DV54_RS04005 | -
CDPMEK: 4-(cytidine 5-diphospho)-2-C-methyl-D-erythritol kinase | 4-(cytidine 5-diphospho)-2-C-methyl-D-erythritol + ATP => 2-phospho-4-(cytidine 5-diphospho)-2-C-methyl-D-erythritol + ADP + proton | cytoplasm | 2.7.1.148 | DV54_RS09125 | -
MECDPS: 2-C-methyl-D-erythritol 2,4-cyclodiphosphate synthase | 2-phospho-4-(cytidine 5-diphospho)-2-C-methyl-D-erythritol => 2-C-methyl-D-erythritol 2,4-cyclodiphosphate + CMP | cytoplasm | 4.6.1.12 | DV54_RS04005 | -
MECDPDH2: 2C-methyl-D-erythritol 2,4 cyclodiphosphate dehydratase | 2-C-methyl-D-erythritol 2,4-cyclodiphosphate + Nicotinamide adenine dinucleotide - reduced => 1-hydroxy-2-methyl-2-(E)-butenyl 4-diphosphate + Water + Nicotinamide adenine dinucleotide | cytoplasm | 1.17.7.1 | DV54_RS04885 | -
DMPPS: 1-hydroxy-2-methyl-2-(E)-butenyl 4-diphosphate reductase (dmpp) | 1-hydroxy-2-methyl-2-(E)-butenyl 4-diphosphate + proton + Nicotinamide adenine dinucleotide - reduced => Dimethylallyl diphosphate + Water + Nicotinamide adenine dinucleotide | cytoplasm | 1.17.1.2 | DV54_RS02665 or WP_000403563.1 | -
DMPPS2r: 4-hydroxy-3-methylbut-2-enyl diphosphate reductase (NADP), reversible | 1-hydroxy-2-methyl-2-(E)-butenyl 4-diphosphate + proton + Nicotinamide adenine dinucleotide phosphate - reduced <=> Dimethylallyl diphosphate + Water + Nicotinamide adenine dinucleotide phosphate | cytoplasm | 1.17.1.2 | WP_000403563.1 or DV54_RS02665 | -
LCNGDMAT: dimethylallyl-diphosphate:leachianone-G 2-dimethylallyltransferase | Dimethylallyl diphosphate + Leachianone G <=> Diphosphate + Sophoraflavanone G | cytoplasm | - | DV54_RS08990 | -
IPDPS: 1-hydroxy-2-methyl-2-(E)-butenyl 4-diphosphate reductase (ipdp) | 1-hydroxy-2-methyl-2-(E)-butenyl 4-diphosphate + proton + Nicotinamide adenine dinucleotide - reduced => Water + Isopentenyl diphosphate + Nicotinamide adenine dinucleotide | cytoplasm | 1.17.1.2 | WP_000403563.1 or DV54_RS02665 | -
HETT: all-trans-Heptaprenyltransferase | all-trans-Heptaprenyl diphosphate + Isopentenyl diphosphate => all-trans-Octaprenyl diphosphate + Diphosphate | cytoplasm | 2.5.1.90 | - | -
HEXTT: trans-hexaprenyltranstransferase | all-trans-Hexaprenyl diphosphate + Isopentenyl diphosphate => all-trans-Heptaprenyl diphosphate + Diphosphate | cytoplasm | 2.5.1.30 | - | -
IPFPHS: Hexaprenyl-pyrophosphate-synthase | Farnesyl diphosphate + 3 Isopentenyl diphosphate => all-trans-Hexaprenyl diphosphate + 3 Diphosphate | cytoplasm | 2.5.1.83 | - | -
IPDPS2: isopentenyl-diphosphateNAD(P)+ oxidoreductase | 1-hydroxy-2-methyl-2-(E)-butenyl 4-diphosphate + proton + Nicotinamide adenine dinucleotide phosphate - reduced => Water + Isopentenyl diphosphate + Nicotinamide adenine dinucleotide phosphate | cytoplasm | 1.17.1.2 | WP_000403563.1 or DV54_RS02665 | -

Genes: DV54_RS09125, DV54_RS02665, WP_000403563.1, DV54_RS08025, WP_000260782.1, 992053.3.251.peg, DV54_RS08990, DV54_RS04885, DV54_RS04005